# Pantothenate and CoA biosynthesis - Salmonella enterica subsp. enterica serovar Bovismorbificans
KEGG pathway senb00770
Organism: Salmonella enterica subsp. enterica serovar Bovismorbificans (Prokaryotes > Bacteria > Enterobacteria > Salmonella)
Derived from the reference map by orthology, which does not show that the pathway is active here.
Class: Metabolism > Metabolism of cofactors and vitamins

## Pantothenate biosynthesis, valine/L-aspartate => pantothenate (module M00119, complete in this genome)
Step 1: L-Valine <=> 3-Methyl-2-oxobutanoic acid. L-Valine + 2-Oxoglutarate <=> 3-Methyl-2-oxobutanoic acid + L-Glutamate (R01214, EC 2.6.1.42). Catalysed by branched-chain amino acid aminotransferase: BN855_39820.
Step 2: 3-Methyl-2-oxobutanoic acid => 2-Dehydropantoate. 5,10-Methylenetetrahydrofolate + 3-Methyl-2-oxobutanoic acid + H2O <=> Tetrahydrofolate + 2-Dehydropantoate (R01226, EC 2.1.2.11). Catalysed by 3-methyl-2-oxobutanoate hydroxymethyltransferase: panB (BN855_1960).
Step 3: 2-Dehydropantoate <=> (R)-Pantoate. (R)-Pantoate + NADP+ <=> 2-Dehydropantoate + NADPH + H+ (R02472, EC 1.1.1.169). Catalysed by 2-dehydropantoate 2-reductase: panE (BN855_26630), apbA (BN855_4310).
Step 4: New starting compound: L-Aspartate => beta-Alanine. L-Aspartate <=> beta-Alanine + CO2 (R00489, EC 4.1.1.11). Catalysed by aspartate 1-decarboxylase: panD (BN855_1940).
Step 5: (R)-Pantoate + beta-Alanine => Pantothenate. ATP + (R)-Pantoate + beta-Alanine <=> AMP + Diphosphate + Pantothenate (R02473, EC 6.3.2.1). Catalysed by pantoate--beta-alanine ligase: panC (BN855_1950).

## Coenzyme A biosynthesis, pantothenate => CoA (module M00120, complete in this genome)
Step 1: Pantothenate => D-4'-Phosphopantothenate. ATP + Pantothenate <=> ADP + D-4'-Phosphopantothenate (R03018, EC 2.7.1.33). Catalysed by type I pantothenate kinase: coaA (BN855_42110).
Step 2: D-4'-Phosphopantothenate => (R)-4'-Phosphopantothenoyl-L-cysteine. CTP + D-4'-Phosphopantothenate + L-Cysteine <=> CMP + Diphosphate + (R)-4'-Phosphopantothenoyl-L-cysteine (R04231, EC 6.3.2.5). Catalysed by phosphopantothenoylcysteine decarboxylase / phosphopantothenate---cysteine ligase: dfp (BN855_38250).
Step 3: (R)-4'-Phosphopantothenoyl-L-cysteine => Pantetheine 4'-phosphate. (R)-4'-Phosphopantothenoyl-L-cysteine <=> Pantetheine 4'-phosphate + CO2 (R03269, EC 4.1.1.36). Catalysed by phosphopantothenoylcysteine decarboxylase / phosphopantothenate---cysteine ligase: dfp.
Step 4: Pantetheine 4'-phosphate <=> Dephospho-CoA. ATP + Pantetheine 4'-phosphate <=> Diphosphate + Dephospho-CoA (R03035, EC 2.7.7.3). Catalysed by pantetheine-phosphate adenylyltransferase: coaD (BN855_38200).
Step 5: Dephospho-CoA => CoA. ATP + Dephospho-CoA <=> ADP + CoA (R00130, EC 2.7.1.24). Catalysed by dephospho-CoA kinase: coaE (BN855_1480).

## Further reactions
  Pantetheine 4'-phosphate <=> Dephospho-CoA. Dephospho-CoA + H2O <=> Pantetheine 4'-phosphate + AMP (R03036, EC 3.6.1.9). Catalysed by nucleoside triphosphate diphosphatase: BN855_30080.
  CoA + Apo-[acyl-carrier protein] => Acyl-carrier protein + Adenosine 3',5'-bisphosphate. CoA + Apo-[acyl-carrier protein] <=> Adenosine 3',5'-bisphosphate + Acyl-carrier protein (R01625, EC 2.7.8.7, 2.7.8.-). Catalysed by holo-[acyl-carrier protein] synthase: acpS (BN855_26670); enterobactin synthetase component D / holo-[acyl-carrier protein] synthase: entD (BN855_5760); 4'-phosphopantetheinyl transferase: BN855_36580.
  Acyl-carrier protein => Pantetheine 4'-phosphate + Apo-[acyl-carrier protein]. Acyl-carrier protein + H2O <=> Pantetheine 4'-phosphate + Apo-[acyl-carrier protein] (R01623, EC 3.1.4.14). Catalysed by acyl carrier protein phosphodiesterase: acpH (BN855_4000).
  Pyruvate => (S)-2-Acetolactate. (S)-2-Acetolactate + CO2 <=> 2 Pyruvate (R00226, EC 2.2.1.6). Catalysed by acetolactate synthase I/II/III large subunit: ilvB (BN855_1220), ilvB2 (BN855_38880), ilvG (BN855_39800); acetolactate synthase I/III small subunit: ilvH (BN855_1230), ilvN (BN855_38870); acetolactate synthase II small subunit: ilvM (BN855_39810).
  (S)-2-Acetolactate => (R)-2,3-Dihydroxy-3-methylbutanoate. (R)-2,3-Dihydroxy-3-methylbutanoate + NADP+ <=> (S)-2-Acetolactate + NADPH + H+ (R04439, EC 1.1.1.86). Catalysed by ketol-acid reductoisomerase: ilvC (BN855_39880).
  (R)-2,3-Dihydroxy-3-methylbutanoate => 3-Methyl-2-oxobutanoic acid. (R)-2,3-Dihydroxy-3-methylbutanoate <=> 3-Methyl-2-oxobutanoic acid + H2O (R04441, EC 4.2.1.9). Catalysed by dihydroxy-acid dehydratase: BN855_36040, ilvD (BN855_39830).
  5,6-Dihydrouracil <=> Uracil. 5,6-Dihydrouracil + NAD+ <=> Uracil + NADH + H+ (R00977, EC 1.3.1.1). Catalysed by dihydropyrimidine dehydrogenase (NAD+) subunit PreT: BN855_22750; dihydropyrimidine dehydrogenase (NAD+) subunit PreA: BN855_22760.
  Pantetheine => Pantetheine 4'-phosphate. ATP + Pantetheine <=> ADP + Pantetheine 4'-phosphate (R02971, EC 2.7.1.33). Catalysed by type I pantothenate kinase: coaA.
  N-((R)-Pantothenoyl)-L-cysteine => (R)-4'-Phosphopantothenoyl-L-cysteine. ATP + N-((R)-Pantothenoyl)-L-cysteine <=> ADP + (R)-4'-Phosphopantothenoyl-L-cysteine (R04391, EC 2.7.1.33). Catalysed by type I pantothenate kinase: coaA.

## Modules complete in this genome
  Valine/isoleucine biosynthesis, pyruvate => valine / 2-oxobutanoate => isoleucine (M00019)
  Pantothenate biosynthesis, valine/L-aspartate => pantothenate (M00119)
  Coenzyme A biosynthesis, pantothenate => CoA (M00120)
